Folate biosynthesis in an organism or community that the file does not name
Subsystem of Genome-scale metabolic model of Lipomyces starkeyi (LabFisUFV/lista-GEM), a genome-scale metabolic model of an organism or community that the file does not name. It holds 12 reactions and 8 genes.

reaction | equation | compartment | EC | gene rule | PMID
r_0066: 4-amino-4-deoxychorismate synthase | chorismate + L-glutamine => 4-amino-4-deoxychorismate + L-glutamate | cytoplasm | 2.6.1.85 | ODQ76654.1 | -
r_0346: dihydrofolate synthase | 7,8-dihydropteroate + ATP + L-glutamate => ADP + dihydrofolic acid + H+ + phosphate | cytoplasm | 6.3.2.12 | ODQ74510.1 | -
r_0344: dihydrofolate reductase | dihydrofolic acid + H+ + NADPH => NADP(+) + THF | cytoplasm | 1.5.1.3 | ODQ73079.1 | -
r_1031: tetrahydrofolate:L-glutamate gamma-ligase (ADP-forming) | ATP + L-glutamate + THF <=> 5,6,7,8-tetrahydrofolyl-L-glutamic acid + ADP + H+ + phosphate | cytoplasm | 6.3.2.17 | ODQ74510.1 or ODQ74828.1 | -
r_0345: dihydrofolate reductase | dihydrofolic acid + H+ + NADPH => NADP(+) + THF | mitochondrion | 1.5.1.3 | ODQ73079.1 | -
r_0347: dihydroneopterin aldolase | 7,8-dihydroneopterin => 2-amino-6-(hydroxymethyl)-7,8-dihydropteridin-4-ol + glycolaldehyde | mitochondrion | 2.5.1.15, 2.7.6.3, 4.1.2.25 | ODQ70574.1 | -
r_0017: 2-amino-4-hydroxy-6-hydroxymethyldihydropteridine diphosphokinase | 2-amino-6-(hydroxymethyl)-7,8-dihydropteridin-4-ol + ATP => (2-amino-4-hydroxy-7,8-dihydropteridin-6-yl)methyl trihydrogen diphosphate + AMP + H+ | mitochondrion | 2.5.1.15, 2.7.6.3, 4.1.2.25 | ODQ70574.1 | -
r_0351: dihydropteroate synthase | (2-amino-4-hydroxy-7,8-dihydropteridin-6-yl)methyl trihydrogen diphosphate + 4-aminobenzoate => 7,8-dihydropteroate + diphosphate | mitochondrion | 2.5.1.15, 2.7.6.3, 4.1.2.25 | ODQ70574.1 | -
r_0350: dihydropteroate synthase | 2-amino-6-(hydroxymethyl)-7,8-dihydropteridin-4-ol + 4-aminobenzoate => 7,8-dihydropteroate + H2O | mitochondrion | 2.5.1.15, 2.7.6.3, 4.1.2.25 | ODQ70574.1 | -
r_0524: GTP cyclohydrolase I | GTP + H2O => 7,8-dihydroneopterin 3'-triphosphate + formate + H+ | cytoplasm | 3.5.4.16 | ODQ70737.1 | -
r_0188: alkaline phosphatase (dihydroneopterin) | 7,8-dihydroneopterin 3'-triphosphate + 3 H2O => 7,8-dihydroneopterin + 2 H+ + 3 phosphate | cytoplasm | 3.1.3.1, 3.1.3.54, 3.1.7.6 | ODQ74614.1 | -
r_0525: GTP cyclohydrolase II | GTP + 3 H2O => 2,5-diamino-4-hydroxy-6-(5-phosphoribosylamino)pyrimidine + diphosphate + formate + 2 H+ | cytoplasm | 3.5.4.25 | ODQ73670.1 | -

Genes: ODQ70574.1, ODQ76654.1, ODQ74614.1, ODQ73079.1, ODQ74510.1, ODQ70737.1, ODQ73670.1, ODQ74828.1